blankName (saracardoso/Metabolic_Models): Fatty acid desaturation (even-chain)
Organism: Homo sapiens
12 reactions and 6 genes.

1. MAR02281, EC 1.14.19.1
   H+ + myristoyl-CoA + NADPH + O2 -> (9E)-tetradecenoyl-CoA + 2 H2O + NADP+  (cytosol)
   Genes: SCD or SCD5 Closed in the default model.

2. MAR02282, EC 1.14.19.1
   H+ + myristoyl-CoA + NADPH + O2 -> (7Z)-tetradecenoyl-CoA + 2 H2O + NADP+  (cytosol)
   Genes: SCD or SCD5

3. MAR02284, EC 1.14.19.1
   H+ + myristoyl-CoA + NADPH + O2 -> 5-tetradecenoyl-CoA + 2 H2O + NADP+  (cytosol)
   Genes: SCD or SCD5

4. MAR02286, EC 1.14.19.1
   H+ + NADPH + O2 + palmitoyl-CoA -> 2 H2O + NADP+ + palmitoleoyl-CoA  (cytosol)
   Genes: SCD or SCD5 Closed in the default model.

5. MAR02287, EC 1.14.19.1
   H+ + NADPH + O2 + palmitoyl-CoA -> 7-hexadecenoyl-CoA + 2 H2O + NADP+  (cytosol)
   Genes: SCD or SCD5 Closed in the default model.

6. MAR02292, EC 1.14.19.1
   H+ + NADPH + O2 + stearoyl-CoA -> (13Z)-octadecenoyl-CoA + 2 H2O + NADP+  (cytosol)
   Genes: SCD or SCD5 Closed in the default model.

7. MAR02293, EC 1.14.19.1
   H+ + NADPH + O2 + stearoyl-CoA -> cis-vaccenoyl-CoA + 2 H2O + NADP+  (cytosol)
   Genes: SCD or SCD5

8. MAR02294, EC 1.14.19.1
   H+ + NADPH + O2 + stearoyl-CoA -> 2 H2O + NADP+ + oleoyl-CoA  (cytosol)
   Genes: SCD or SCD5 or FADS6 Closed in the default model.

9. MAR02359, EC 1.14.19.-
   H+ + NADPH + O2 + oleoyl-CoA -> (6Z,9Z)-octadecadienoyl-CoA + 2 H2O + NADP+  (cytosol)
   Genes: FADS2 or FADS1 or FADS3 Closed in the default model.

10. MAR02295, EC 1.14.19.1
   H+ + NADPH + O2 + stearoyl-CoA -> (9E)-octadecenoyl-CoA + 2 H2O + NADP+  (cytosol)
   Genes: SCD or SCD5 Closed in the default model.

11. MAR02296, EC 1.14.19.1
   H+ + NADPH + O2 + stearoyl-CoA -> (7Z)-octadecenoyl-CoA + 2 H2O + NADP+  (cytosol)
   Genes: SCD or SCD5

12. MAR02365, EC 1.14.19.-
   (8Z,11Z)-eicosadienoyl-CoA + H+ + NADPH + O2 -> (5Z,8Z,11Z)-eicosatrienoyl-CoA + 2 H2O + NADP+  (cytosol)
   Genes: FADS2 or FADS1 or FADS3 Closed in the default model.

Genes: SCD, SCD5, FADS6, FADS2, FADS1, FADS3